Methane metabolism in Helicobacter pylori SJM180
Subsystem of AGORA2 Helicobacter pylori SJM180, a genome-scale metabolic model of Helicobacter pylori SJM180, version 2.01. It holds 3 reactions and 2 genes.
Reactions are grouped by the subsystem they have in other AGORA2 strains.

1. alpha,beta-Dihydroxyethyl-TPP:formaldehyde glycolaldehydetransferase (FALDGAT)
   alpha,beta-Dihydroxyethyl-ThDP + formaldehyde <-> glycerone + proton + Thiamine diphosphate  (cytoplasm)
   Genes: WP_013356354.1

2. D-Xylulose-5-phosphate:formaldehyde glycolaldehydetransferase (X5PGAT)
   formaldehyde + D-xylulose 5-phosphate(2-) <-> glycerone + Glyceraldehyde 3-phosphate  (cytoplasm)
   Genes: WP_013356354.1

3. 5,10-Methylenetetrahydromethanopterin: NADP+ Oxidoreductase (MTHMOR)
   5,10-Methylenetetrahydromethanopterin + Nicotinamide adenine dinucleotide phosphate <-> 5,10-Methenyl-5,6,7,8-tetrahydromethanopterin + Nicotinamide adenine dinucleotide phosphate - reduced  (cytoplasm)
   Genes: WP_001169353.1